AGORA2 Klebsiella pneumoniae ATCC BAA 1705: Vitamin B12 metabolism
Organism: Klebsiella pneumoniae ATCC BAA 1705
38 reactions and 36 genes.
Reactions are grouped by the subsystem they have in other AGORA2 strains.

- ATP + Cobinamide + H+ <-> Adenosyl cobinamide + triphosphate(5-) in the cytoplasm. Cobinamide adenyltransferase (EC 2.5.1.17), encoded by KPBAA1705_RS26980. MetaNetX MNXR81868.
- adenosyl-cobyric acid + 1-Aminopropan-2-ol <-> Adenosyl cobinamide + H2O in the cytoplasm. adenosylcobinamide amidohydrolase (EC 3.5.1.90), encoded by WP_004221445.1. MetaNetX MNXR81558.
- Adenosyl cobinamide + ATP -> Adenosyl cobinamide phosphate + ADP + H+ in the cytoplasm. Adenosyl cobinamide kinase (EC 2.7.1.156), encoded by KPBAA1705_RS25125 or WP_002912697.1 or KPBAA1705_RS12645 or WP_002888368.1. MetaNetX MNXR81559.
- Adenosyl cobinamide phosphate + GTP + H+ -> Adenosine-GDP-cobinamide + Diphosphate in the cytoplasm. Adenosyl cobinamide phosphate guanyltransferase (EC 2.7.1.156), encoded by 1276652.3.480_35.peg. MetaNetX MNXR356.
- Adenosine-GDP-cobinamide + N1-(alpha-D-ribosyl)-5,6-dimethylbenzimidazole -> Adenosylcobalamin + GMP + H+ in the cytoplasm. Adenosylcobalamin 5-phosphate synthase (EC 3.1.3.73), encoded by 1276652.3.2633_37.peg. MetaNetX MNXR81563.
- ATP + Cob(I)alamin + H+ <-> Adenosylcobalamin + triphosphate(5-) in the cytoplasm. cob(I)alamin adenosyltransferase (EC 2.5.1.17), no gene assigned. MetaNetX MNXR81874.
- Adenosyl cobinamide + GTP -> Adenosyl cobinamide phosphate + GDP + H+ in the cytoplasm. Adenosyl cobinamide kinase (GTP) (EC 2.7.1.156), encoded by KPBAA1705_RS25125 or WP_002888368.1 or KPBAA1705_RS12645 or WP_002912697.1. MetaNetX MNXR85460.
- 2 Cob(I)alamin + H+ + NAD+ <-> 2 Cob(II)alamin + NADH in the cytoplasm. NADH cobIIalamin oxidoreductase (EC 1.16.1.4), encoded by KPBAA1705_RS24950. MetaNetX MNXR84736.
- S-Adenosyl-L-methionine + cobalt-precorrin 3 -> S-Adenosyl-L-homocysteine + cobalt-precorrin 4 in the cytoplasm. precorrin-3B C17-methyltransferase (EC 2.1.1.131), encoded by 1276652.3.489_9.peg or 1276652.3.490_9.peg. MetaNetX MNXR68567.
- S-Adenosyl-L-methionine + Precorrin 1 <-> S-Adenosyl-L-homocysteine + dihydrosirohydrochlorin in the cytoplasm. S adenosyl L methionine precorrin 1 C methyltransferase, encoded by KPBAA1705_RS25405 or KPBAA1705_RS10910. MetaNetX MNXR6043.
- S-Adenosyl-L-methionine + Uroporphyrinogen III <-> S-Adenosyl-L-homocysteine + H+ + Precorrin 1 in the cytoplasm. S adenosyl L methionine uroporphyrinogen III C methyltransferase, encoded by KPBAA1705_RS25405 or KPBAA1705_RS10910. MetaNetX MNXR5475.
- S-Adenosyl-L-methionine + dihydrosirohydrochlorin -> S-Adenosyl-L-homocysteine + H+ + Precorrin 3 A in the cytoplasm. precorrin-2 C20-methyltransferase (EC 2.1.1.130), encoded by 1276652.3.486.peg. MetaNetX MNXR4115.
- dihydrosirohydrochlorin + NAD+ -> H+ + NADH + sirohydrochlorin in the cytoplasm. sirohydrochlorin dehydrogenase (NAD) (EC 1.3.1.76, 2.1.1.107), encoded by 1276652.3.3402_1.peg or 1276652.3.3402_1.peg or 1276652.3.424_1_2.peg or 1276652.3.424_1_2.peg. MetaNetX MNXR69898.
- Co2+ + sirohydrochlorin -> cobalt-precorrin 2 + H+ in the cytoplasm. sirohydrochlorin cobaltochelatase, irreversible (EC 4.99.1.3), encoded by 1276652.3.487_3.peg. MetaNetX MNXR85382.
- Fe2+ + sirohydrochlorin -> 3 H+ + Siroheme in the cytoplasm. sirohydrochlorin ferrochelatase (EC 2.1.1.107, 1.3.1.76, 4.99.1.4), encoded by KPBAA1705_RS25405 or KPBAA1705_RS10910 or KPBAA1705_RS25090. MetaNetX MNXR69900.
- S-Adenosyl-L-methionine + cobalt-precorrin 4 -> S-Adenosyl-L-homocysteine + cobalt-precorrin 5 + H+ in the cytoplasm. precorrin-4 C11-methyltransferase (EC 2.1.1.133), no gene assigned. MetaNetX MNXR68568.
- S-Adenosyl-L-methionine + cobalt-precorrin 5 + H2O -> Acetaldehyde + S-Adenosyl-L-homocysteine + cobalt-precorrin 6 + H+ in the cytoplasm. precorrin-5 C1-methyltransferase (EC 2.1.1.-), no gene assigned. MetaNetX MNXR68569.
- cobalt-precorrin 6 + H+ + NADPH -> cobalt-dihydro-precorrin 6 + NADP+ in the cytoplasm. precorrin-6A reductase (EC 1.3.1.54), encoded by 1276652.3.488_15.peg. MetaNetX MNXR82030.
- 2 S-Adenosyl-L-methionine + cobalt-dihydro-precorrin 6 -> 2 S-Adenosyl-L-homocysteine + CO2 + cobalt-precorrin 8 + H+ in the cytoplasm. precorrin-6Y C5,15-methyltransferase (decarboxylating) (EC 2.1.1.132), encoded by 1276652.3.493_21.peg. MetaNetX MNXR71639.
- cobalt-precorrin 8 <-> Cobyrinate in the cytoplasm. precorrin-8X methylmutase (EC 5.4.1.2), encoded by 1276652.3.495_24.peg. MetaNetX MNXR82041.
- 2 ATP + Cobyrinate + 2 L-glutamine + H2O -> 2 ADP + Cob(II)yrinate a,c diamide + 2 L-glutamate + H+ + Diphosphate in the cytoplasm. Cob(II)yrinate a,c-diamide synthase (glutamine-hydrolysing) (EC 6.3.1.-), encoded by 1276652.3.497_27.peg. MetaNetX MNXR82083.
- 2 Cob(II)yrinate a,c diamide + NADH -> 2 Cob(I)yrinate a,c diamide + H+ + NAD+ in the cytoplasm. cob(II)yrinic acid a,c-diamide reductase (EC 1.16.8.1), no gene assigned. MetaNetX MNXR71302.
- ATP + Cob(I)yrinate a,c diamide + H+ -> Adenosyl cobyrinate diamide + triphosphate(5-) in the cytoplasm. cob(I)yrinic acid a,c-diamide adenosyltransferase (EC 2.5.1.17), encoded by 1276652.3.100_31.peg or 1276652.3.513_30.peg or 1276652.3.854_30.peg. MetaNetX MNXR82082.
- Adenosyl cobyrinate diamide + 4 ATP + 4 L-glutamine + 4 H2O -> adenosyl-cobyric acid + 4 ADP + 4 L-glutamate + 4 H+ + 4 phosphate in the cytoplasm. adenosylcobyric acid synthase (glutamine-hydrolysing) (EC 6.3.5.10), encoded by 1276652.3.481.peg. MetaNetX MNXR81554.
- adenosyl-cobyric acid + 1-Aminopropan-2-ol + ATP -> Adenosyl cobinamide + ADP + H+ + phosphate in the cytoplasm. adenosylcobinamide-phosphate synthase (EC 6.3.1.10), encoded by 1276652.3.1870.peg. MetaNetX MNXR81553.
- adenosyl-cobyric acid + D-1-Aminopropan-2-ol O-phosphate + ATP -> Adenosyl cobinamide phosphate + ADP + H+ + phosphate in the cytoplasm. adenosylcobinamide-phosphate synthase (EC 6.3.1.10), encoded by 1276652.3.496_33.peg. MetaNetX MNXR469.
- S-Adenosyl-L-methionine + Cobalt-precorrin-5b -> S-Adenosyl-L-homocysteine + cobalt-precorrin 6 in the cytoplasm. Precorrin-5 C1-methyltransferase, step 2, encoded by 1276652.3.494_13.peg. MetaNetX MNXR71638.
- 2 S-Adenosyl-L-methionine + Coproporphyrinogen III -> 2 CO2 + 2 5-Deoxyadenosine + 2 L-methionine + Protoporphyrinogen IX in the cytoplasm. Oxygen Independent coproporphyrinogen-III oxidase (EC 1.3.99.22), encoded by KPBAA1705_RS04965. MetaNetX MNXR1273.
- 3 Fumarate + Protoporphyrinogen IX -> Protoporphyrin + 3 Succinate in the cytoplasm. protoporphyrinogen oxidase (anaerobic) (EC 1.3.3.4), encoded by KPBAA1705_RS02705. MetaNetX MNXR69778.
- ATP + L-threonine -> ADP + H+ + L-Threonine O-3-phosphate in the cytoplasm. L threonine kinase (EC 2.7.1.177), no gene assigned. MetaNetX MNXR27465.
- H+ + L-Threonine O-3-phosphate -> D-1-Aminopropan-2-ol O-phosphate + CO2 in the cytoplasm. threonine-phosphate decarboxylase (EC 4.1.1.81), encoded by 1276652.3.522.peg. MetaNetX MNXR5061.
- S-Adenosyl-L-methionine + Precorrin 3B -> S-Adenosyl-L-homocysteine + 3 H+ + Precorrin 4 in the cytoplasm. precorrin-3B C17-methyltransferase (EC 2.1.1.131), encoded by 1276652.3.489_9.peg or 1276652.3.490_9.peg. MetaNetX MNXR4114.
- S-Adenosyl-L-methionine + Precorrin 4 -> S-Adenosyl-L-homocysteine + H+ + Precorrin 5 in the cytoplasm. precorrin-4 C11-methyltransferase (EC 2.1.1.133), encoded by 1276652.3.491.peg. MetaNetX MNXR4113.
- H+ + NADPH + Precorrin 6A -> NADP+ + Precorrin 6B in the cytoplasm. precorrin-6A reductase (EC 1.3.1.54), encoded by 1276652.3.488_15.peg. MetaNetX MNXR83575.
- 2 S-Adenosyl-L-methionine + Precorrin 6B -> 2 S-Adenosyl-L-homocysteine + CO2 + 2 H+ + Precorrin 8 in the cytoplasm. precorrin-6Y C5,15-methyltransferase (decarboxylating) (EC 2.1.1.132), encoded by 1276652.3.492_17.peg. MetaNetX MNXR82040.
- H+ + Precorrin 8 -> Hydrogenobyrinate in the cytoplasm. precorrin-8X methylmutase (EC 5.4.1.2), encoded by 1276652.3.495_24.peg. MetaNetX MNXR83577.
- 2 ATP + 2 L-glutamine + H2O + Hydrogenobyrinate -> 2 ADP + 2 L-glutamate + H+ + Hydrogenobyrinate a,c diamide + Diphosphate in the cytoplasm. Hydrogenobyrinate  <=> Hydrogenobyrinate a,c diamide (EC 6.3.5.9, 6.3.5.11), encoded by 1276652.3.497_27.peg. MetaNetX MNXR69835.
- N1-(5-Phospho-alpha-D-ribosyl)-5,6-dimethylbenzimidazole + H2O -> phosphate + N1-(alpha-D-ribosyl)-5,6-dimethylbenzimidazole in the cytoplasm. alpha-ribazole 5-phosphate phosphatase (EC 3.1.3.-), encoded by KPBAA1705_RS08440 or WP_002894359.1. MetaNetX MNXR4671.

Genes: 1276652.3.480_35.peg, WP_004221445.1, 1276652.3.1870.peg, 1276652.3.496_33.peg, 1276652.3.481.peg, KPBAA1705_RS25125, WP_002912697.1, KPBAA1705_RS12645, WP_002888368.1, 1276652.3.2633_37.peg, KPBAA1705_RS26980, KPBAA1705_RS24950, 1276652.3.489_9.peg, 1276652.3.490_9.peg, 1276652.3.494_13.peg, 1276652.3.493_21.peg, 1276652.3.488_15.peg, 1276652.3.495_24.peg, KPBAA1705_RS04965, 1276652.3.100_31.peg, 1276652.3.513_30.peg, 1276652.3.854_30.peg, 1276652.3.497_27.peg, KPBAA1705_RS25405, KPBAA1705_RS10910, 1276652.3.491.peg, 1276652.3.486.peg, 1276652.3.492_17.peg, KPBAA1705_RS02705, KPBAA1705_RS08440, WP_002894359.1, 1276652.3.487_3.peg, 1276652.3.3402_1.peg, 1276652.3.424_1_2.peg, KPBAA1705_RS25090, 1276652.3.522.peg